Phenylalanine, tyrosine and tryptophan biosynthesis in Corynebacterium callunae DSM 20147
Subsystem of KBase model GCF_000344785.1, a genome-scale metabolic model of Corynebacterium callunae DSM 20147. It holds 19 reactions and 19 genes.
The model file names no subsystems; reactions are grouped by the subsystem or pathway that their identifiers have in BiGG, VMH, KEGG or MetaCyc, so a group may be only a fragment of its pathway.

1. L-arogenate:NADP+ oxidoreductase (rxn00526_c0), EC 1.3.1.78, 1.3.1.79
   NADP + Pretyrosine -> NADPH + CO2 + L-Tyrosine  (cytosol)
   Genes: H924_RS01005

2. ATP:shikimate 3-phosphotransferase (rxn01739_c0), EC 2.7.1.71
   ATP + Shikimate <-> ADP + H+ + 3-phosphoshikimate  (cytosol)
   Genes: H924_RS07750

3. Phosphoenolpyruvate:3-phosphoshikimate 5-O-(1-carboxyvinyl)-transferase (rxn02476_c0), EC 2.5.1.19
   Phosphoenolpyruvate + 3-phosphoshikimate <-> Phosphate + 5-O--1-Carboxyvinyl-3-phosphoshikimate  (cytosol)
   Genes: H924_RS03495

4. 5-O-(1-Carboxyvinyl)-3-phosphoshikimate phosphate-lyase (chorismate-forming) (rxn01255_c0), EC 4.2.3.5
   5-O--1-Carboxyvinyl-3-phosphoshikimate -> Phosphate + Chorismate  (cytosol)
   Genes: H924_RS07755

5. Chorismate pyruvate-lyase (amino-accepting) (rxn00727_c0), EC 4.1.3.27
   L-Glutamine + Chorismate -> Pyruvate + L-Glutamate + H+ + Anthranilate  (cytosol)
   Genes: H924_RS12835 and H924_RS12840

6. N-(5-Phospho-D-ribosyl)anthranilate:pyrophosphate phosphoribosyl-transferase (rxn00791_c0), EC 2.4.2.18
   Anthranilate + PRPP -> PPi + H+ + N-5-phosphoribosyl-anthranilate  (cytosol)
   Genes: H924_RS12845

7. N-(5-Phospho-beta-D-ribosyl)anthranilate ketol-isomerase (rxn02508_c0), EC 5.3.1.24
   N-5-phosphoribosyl-anthranilate <-> 1-(2-carboxyphenylamino)-1-deoxyribulose 5-phosphate  (cytosol)
   Genes: H924_RS12850

8. 1-(2-Carboxyphenylamino)-1-deoxy-D-ribulose-5-phosphate carboxy-lyase(cyclizing) (rxn02507_c0), EC 4.1.1.48
   H+ + 1-(2-carboxyphenylamino)-1-deoxyribulose 5-phosphate -> H2O + CO2 + Indoleglycerol phosphate  (cytosol)
   Genes: H924_RS12850 and H924_RS08895

9. (1S,2R)-1-C-(indol-3-yl)glycerol 3-phosphate D-glyceraldehyde-3-phosphate-lyase (rxn01682_c0), EC 4.1.2.8, 4.2.1.20
   Indoleglycerol phosphate <-> Glyceraldehyde3-phosphate + indol  (cytosol)
   Genes: H924_RS12860 and H924_RS12855

10. L-serine hydro-lyase (adding indole; L-tryptophan-forming) (rxn00474_c0), EC 4.2.1.122, 4.2.1.20
   L-Serine + indol -> H2O + L-Tryptophan  (cytosol)
   Genes: H924_RS12855 and H924_RS12860

11. chorismate pyruvate-lyase (amino-accepting; anthranilate-forming) (rxn00726_c0), EC 4.1.3.27
   NH3 + Chorismate -> H2O + Pyruvate + H+ + Anthranilate  (cytosol)
   Genes: H924_RS12835 and H924_RS12840

12. Chorismate pyruvatemutase (rxn01256_c0), EC 5.4.99.5
   Chorismate -> Prephenate  (cytosol)

13. prephenate hydro-lyase (decarboxylating; phenylpyruvate-forming) (rxn01000_c0), EC 4.2.1.51, 4.2.1.91
   H+ + Prephenate -> H2O + CO2 + Phenylpyruvate  (cytosol)
   Genes: H924_RS12310

14. L-arogenate:2-oxoglutarate aminotransferase (rxn01270_c0), EC 2.6.1.57, 2.6.1.78
   Oxaloacetate + Pretyrosine <-> L-Aspartate + Prephenate  (cytosol)
   Genes: H924_RS00985

15. Shikimate:NADP+ 3-oxidoreductase (rxn01740_c0), EC 1.1.1.25, 1.1.1.282
   NADP + Shikimate <-> NADPH + H+ + 3-Dehydroshikimate  (cytosol)
   Genes: H924_RS07785 or H924_RS05365

16. Phosphoenolpyruvate:D-erythrose-4-phosphate C-(1-carboxyvinyl)transferase (phosphate hydrolysing, 2-carboxy-2-oxoethyl-forming) (rxn01332_c0), EC 2.5.1.54, 4.1.2.15
   H2O + Phosphoenolpyruvate + D-Erythrose4-phosphate -> Phosphate + DAHP  (cytosol)
   Genes: H924_RS09275 and H924_RS04700

17. 2-Dehydro-3-deoxy-D-arabino-heptonate 7-phosphate phosphate-lyase (cyclyzing) (rxn02212_c0), EC 4.2.3.4
   DAHP -> Phosphate + 5-Dehydroquinate  (cytosol)
   Genes: H924_RS07745

18. 3-Dehydroquinate hydro-lyase (rxn02213_c0), EC 4.2.1.10
   5-Dehydroquinate -> H2O + 3-Dehydroshikimate  (cytosol)
   Genes: H924_RS01890

19. L-arogenate:NAD+ oxidoreductase (rxn00525_c0), EC 1.3.1.43, 1.3.1.79
   NAD + Pretyrosine -> NADH + CO2 + L-Tyrosine  (cytosol)
   Genes: H924_RS01005